One subsystem of GCA_002925905.1 (dienerlab/2026_strain_course), a genome-scale metabolic model of an organism or community that the file does not name: 41 reactions and 8 genes.

1. Succinyl-CoA:acetyl-CoA C-acyltransferase, EC 2.3.1.16, 2.3.1.9
   CoA + 3-Oxoadipyl-CoA -> Acetyl-CoA + Succinyl-CoA  (cytosol)
   Genes: PRDB01000001_1_454 or PRDB01000006_1_122 or PRDB01000007_1_12 or PRDB01000009_1_35 or PRDB01000015_1_96

2. acetyl-CoA:propanoyl-CoA 2-C-acetyltransferase, EC 2.3.1.16, 2.3.1.9
   Acetyl-CoA + Propionyl-CoA <-> CoA + 2-Methylacetoacetyl-CoA  (cytosol)
   Genes: PRDB01000001_1_454 or PRDB01000006_1_122 or PRDB01000007_1_12 or PRDB01000009_1_35 or PRDB01000015_1_96

3. butanoyl-CoA:acetyl-CoA C-butanoyltransferase, EC 2.3.1.16, 2.3.1.9
   Acetyl-CoA + Butyryl-CoA <-> CoA + 3-Oxohexanoyl-CoA  (cytosol)
   Genes: PRDB01000001_1_454 or PRDB01000006_1_122 or PRDB01000007_1_12 or PRDB01000009_1_35 or PRDB01000015_1_96

4. (S)-Hydroxyhexanoyl-CoA:NAD+ oxidoreductase, EC 1.1.1.35
   NAD + (S)-Hydroxyhexanoyl-CoA <-> H+ + NADH + 3-Oxohexanoyl-CoA  (cytosol)
   Genes: PRDB01000001_1_455 or PRDB01000007_1_10 or PRDB01000009_1_36

5. Octanoyl-CoA:acetyl-CoA C-acyltransferase, EC 2.3.1.16, 2.3.1.9
   Acetyl-CoA + Octanoyl-CoA <-> CoA + 3-Oxodecanoyl-CoA  (cytosol)
   Genes: PRDB01000001_1_454 or PRDB01000006_1_122 or PRDB01000007_1_12 or PRDB01000009_1_35 or PRDB01000015_1_96

6. (S)-Hydroxydecanoyl-CoA:NAD+ oxidoreductase, EC 1.1.1.35
   NAD + (S)-Hydroxydecanoyl-CoA <-> H+ + NADH + 3-Oxodecanoyl-CoA  (cytosol)
   Genes: PRDB01000001_1_455 or PRDB01000007_1_10 or PRDB01000009_1_36

7. myristoyl-CoA:acetylCoA C-myristoyltransferase, EC 2.3.1.16, 2.3.1.9
   Acetyl-CoA + Myristoyl-CoA <-> CoA + 3-Oxopalmitoyl-CoA  (cytosol)
   Genes: PRDB01000001_1_454 or PRDB01000006_1_122 or PRDB01000007_1_12 or PRDB01000009_1_35 or PRDB01000015_1_96

8. (S)-3-Hydroxyhexadecanoyl-CoA:NAD+ oxidoreductase, EC 1.1.1.35
   NAD + (S)-3-Hydroxyhexadecanoyl-CoA <-> H+ + NADH + 3-Oxopalmitoyl-CoA  (cytosol)
   Genes: PRDB01000001_1_455 or PRDB01000007_1_10 or PRDB01000009_1_36

9. Decanoyl-CoA:acetyl-CoA C-acyltransferase, EC 2.3.1.16, 2.3.1.9
   Acetyl-CoA + Decanoyl-CoA <-> CoA + 3-Oxododecanoyl-CoA  (cytosol)
   Genes: PRDB01000001_1_454 or PRDB01000006_1_122 or PRDB01000007_1_12 or PRDB01000009_1_35 or PRDB01000015_1_96

10. (S)-3-Hydroxydodecanoyl-CoA:NAD+ oxidoreductase, EC 1.1.1.35
   NAD + (S)-3-Hydroxydodecanoyl-CoA <-> H+ + NADH + 3-Oxododecanoyl-CoA  (cytosol)
   Genes: PRDB01000001_1_455 or PRDB01000007_1_10 or PRDB01000009_1_36

11. Hexanoyl-CoA:acetyl-CoA C-acyltransferase, EC 2.3.1.16, 2.3.1.9
   Acetyl-CoA + Hexanoyl-CoA <-> CoA + 3-Oxooctanoyl-CoA  (cytosol)
   Genes: PRDB01000001_1_454 or PRDB01000006_1_122 or PRDB01000007_1_12 or PRDB01000009_1_35 or PRDB01000015_1_96

12. (S)-Hydroxyoctanoyl-CoA:NAD+ oxidoreductase, EC 1.1.1.35
   NAD + (S)-Hydroxyoctanoyl-CoA <-> H+ + NADH + 3-Oxooctanoyl-CoA  (cytosol)
   Genes: PRDB01000001_1_455 or PRDB01000007_1_10 or PRDB01000009_1_36

13. rxn03796, EC 2.3.1.16, 2.3.1.9
   CoA + Benzoyl acetyl-CoA <-> H+ + Acetyl-CoA + Benzoyl-CoA  (cytosol)
   Genes: PRDB01000001_1_454 or PRDB01000006_1_122 or PRDB01000007_1_12 or PRDB01000009_1_35 or PRDB01000015_1_96

14. Acyl-CoA:acetyl-CoA C-acyltransferase, EC 2.3.1.16, 2.3.1.9
   Acetyl-CoA + Acyl-CoA <-> CoA + 3-Oxoacyl-CoA  (cytosol)
   Genes: PRDB01000001_1_454 or PRDB01000006_1_122 or PRDB01000007_1_12 or PRDB01000009_1_35 or PRDB01000015_1_96

15. (3S)-3-Hydroxyacyl-CoA:NAD+ oxidoreductase, EC 1.1.1.35
   NAD + (S)-3-Hydroxyacyl-CoA <-> H+ + NADH + 3-Oxoacyl-CoA  (cytosol)
   Genes: PRDB01000001_1_455 or PRDB01000007_1_10 or PRDB01000009_1_36

16. Lauroyl-CoA:acetyl-CoA C-acyltransferase, EC 2.3.1.16, 2.3.1.9
   Acetyl-CoA + Lauroyl-CoA <-> CoA + 3-Oxotetradecanoyl-CoA  (cytosol)
   Genes: PRDB01000001_1_454 or PRDB01000006_1_122 or PRDB01000007_1_12 or PRDB01000009_1_35 or PRDB01000015_1_96

17. (S)-3-Hydroxytetradecanoyl-CoA:NAD+ oxidoreductase, EC 1.1.1.35
   H+ + NADH + 3-Oxotetradecanoyl-CoA -> NAD + (S)-3-Hydroxytetradecanoyl-CoA  (cytosol)
   Genes: PRDB01000001_1_455 or PRDB01000007_1_10 or PRDB01000009_1_36

18. rxn07681, EC 2.3.1.16, 2.3.1.9
   Acetyl-CoA + OPC6-CoA <-> CoA + 3-Oxo-OPC8-CoA  (cytosol)
   Genes: PRDB01000001_1_454 or PRDB01000006_1_122 or PRDB01000007_1_12 or PRDB01000009_1_35 or PRDB01000015_1_96

19. rxn07680, EC 1.1.1.35
   NAD + 3-Hydroxy-OPC8-CoA <-> H+ + NADH + 3-Oxo-OPC8-CoA  (cytosol)
   Genes: PRDB01000001_1_455 or PRDB01000007_1_10 or PRDB01000009_1_36

20. rxn07685, EC 2.3.1.16, 2.3.1.9
   Acetyl-CoA + OPC4-CoA <-> CoA + 3-Oxo-OPC6-CoA  (cytosol)
   Genes: PRDB01000001_1_454 or PRDB01000006_1_122 or PRDB01000007_1_12 or PRDB01000009_1_35 or PRDB01000015_1_96

21. rxn07684, EC 1.1.1.35
   NAD + 3-Hydroxy-OPC6-CoA <-> H+ + NADH + 3-Oxo-OPC6-CoA  (cytosol)
   Genes: PRDB01000001_1_455 or PRDB01000007_1_10 or PRDB01000009_1_36

22. rxn07689, EC 2.3.1.16, 2.3.1.9
   Acetyl-CoA + (+)-7-Isojasmonic acid CoA <-> CoA + 3-Oxo-OPC4-CoA  (cytosol)
   Genes: PRDB01000001_1_454 or PRDB01000006_1_122 or PRDB01000007_1_12 or PRDB01000009_1_35 or PRDB01000015_1_96

23. rxn07688, EC 1.1.1.35
   NAD + 3-Hydroxy-OPC4-CoA <-> H+ + NADH + 3-Oxo-OPC4-CoA  (cytosol)
   Genes: PRDB01000001_1_455 or PRDB01000007_1_10 or PRDB01000009_1_36

24. rxn07727, EC 2.3.1.16, 2.3.1.9
   Acetyl-CoA + (4Z,7Z,10Z,13Z,16Z,19Z)-Docosahexaenoyl-CoA <-> CoA + (6Z,9Z,12Z,15Z,18Z,21Z)-3-Oxotetracosahexa-6,9,12,15,18,21-enoyl-CoA  (cytosol)
   Genes: PRDB01000001_1_454 or PRDB01000006_1_122 or PRDB01000007_1_12 or PRDB01000009_1_35 or PRDB01000015_1_96

25. rxn07743, EC 2.3.1.16, 2.3.1.9
   Acetyl-CoA + (4Z,7Z,10Z,13Z,16Z)-Docosapentaenoyl-CoA <-> CoA + (6Z,9Z,12Z,15Z,18Z)-3-Oxotetracosapenta-6,9,12,15,18-enoyl-CoA  (cytosol)
   Genes: PRDB01000001_1_454 or PRDB01000006_1_122 or PRDB01000007_1_12 or PRDB01000009_1_35 or PRDB01000015_1_96

26. 7-methyl-3-oxo-6-octenoyl-CoA:acetyl-CoA C-acyltransferase, EC 2.3.1.16, 2.3.1.9
   CoA + 7-Methyl-3-oxo-6-octenoyl-CoA <-> Acetyl-CoA + 5-Methylhex-4-enoyl-CoA  (cytosol)
   Genes: PRDB01000001_1_454 or PRDB01000006_1_122 or PRDB01000007_1_12 or PRDB01000009_1_35 or PRDB01000015_1_96

27. 3-methylcrotonyl-CoA:acetyl-CoA C-acyltransferase, EC 2.3.1.16, 2.3.1.9
   CoA + 5-Methyl-3-oxo-4-hexenoyl-CoA <-> H+ + Acetyl-CoA + Dimethylacryloyl-CoA  (cytosol)
   Genes: PRDB01000001_1_454 or PRDB01000006_1_122 or PRDB01000007_1_12 or PRDB01000009_1_35 or PRDB01000015_1_96

28. (S)-3-Hydroxybutanoyl-CoA:NAD+ oxidoreductase, EC 1.1.1.35
   NAD + (S)-3-Hydroxybutyryl-CoA <-> H+ + NADH + Acetoacetyl-CoA  (cytosol)
   Genes: PRDB01000001_1_455 or PRDB01000007_1_10 or PRDB01000009_1_36

29. 3alpha,7alpha,24-trihydroxy-5beta-cholestanoyl-CoA:NAD+ oxidoreductase, EC 1.1.1.35
   NAD + 3alpha,7alpha,24-Trihydroxy-5beta-cholestanoyl-CoA <-> H+ + NADH + 3alpha,7alpha-Dihydroxy-5beta-24-oxocholestanoyl-CoA  (cytosol)
   Genes: PRDB01000001_1_455 or PRDB01000007_1_10 or PRDB01000009_1_36

30. acetyl-CoA C-acyltransferase, putative / 3-ketoacyl-CoA thiolase, putative, EC 2.3.1.16, 2.3.1.9
   CoA + 3alpha,7alpha-Dihydroxy-5beta-24-oxocholestanoyl-CoA -> Propionyl-CoA + Chenodeoxyglycocholoyl-CoA  (cytosol)
   Genes: PRDB01000001_1_454 or PRDB01000006_1_122 or PRDB01000007_1_12 or PRDB01000009_1_35 or PRDB01000015_1_96

31. 3alpha,7alpha,12alpha-trihydroxy-5beta-cholanoyl-CoA:propanoyl-CoA C-acyltransferase, EC 2.3.1.176
   Propionyl-CoA + Choloyl-CoA <-> CoA + 3alpha,7alpha,12alpha-Trihydroxy-5beta-24-oxocholestanoyl-CoA  (cytosol)
   Genes: PRDB01000001_1_454 or PRDB01000006_1_122 or PRDB01000007_1_12 or PRDB01000015_1_96

32. 3alpha,7alpha,12alpha,24-tetrahydroxy-5beta-cholestanoyl-CoA:NAD+ oxidoreductase, EC 1.1.1.35
   NAD + 3alpha,7alpha,12alpha,24-Tetrahydroxy-5beta-cholestanoyl-CoA <-> H+ + NADH + 3alpha,7alpha,12alpha-Trihydroxy-5beta-24-oxocholestanoyl-CoA  (cytosol)
   Genes: PRDB01000001_1_455 or PRDB01000007_1_10 or PRDB01000009_1_36

33. 3alpha,7alpha,12alpha,24-tetrahydroxy-5beta-cholestanoyl-CoA:NAD+ oxidoreductase, EC 1.1.1.35
   NAD + (24R,25R)-3alpha,7alpha,12alpha,24-Tetrahydroxy-5beta-cholestan-26- oyl-CoA <-> H+ + NADH + 3alpha,7alpha,12alpha-Trihydroxy-5beta-24-oxocholestanoyl-CoA  (cytosol)
   Genes: PRDB01000001_1_455 or PRDB01000007_1_10 or PRDB01000009_1_36

34. 4,8,12-Trimethyltridecanoyl-CoA:propanoyl-CoA C2-4,8,12-trimethyltridecanoyltransferase, EC 2.3.1.176
   Propionyl-CoA + 4,8,12-Trimethyltridecanoyl-CoA <-> CoA + 3-Oxopristanoyl-CoA  (cytosol)
   Genes: PRDB01000001_1_454 or PRDB01000006_1_122 or PRDB01000007_1_12 or PRDB01000015_1_96

35. Propanoyl-CoA:acetyl-CoA C-acyltransferase, EC 2.3.1.176
   Propionyl-CoA + Chenodeoxycholoyl-CoA <-> CoA + 3alpha,7alpha-Dihydroxy-5beta-24-oxocholestanoyl-CoA  (cytosol)
   Genes: PRDB01000001_1_454 or PRDB01000006_1_122 or PRDB01000007_1_12 or PRDB01000015_1_96

36. (3S)-3-Hydroxyacyl-CoA:NAD+ oxidoreductase, EC 1.1.1.35
   NAD + (Hydroxymethylphenyl)succinyl-CoA <-> H+ + NADH + Benzoylsuccinyl-CoA  (cytosol)
   Genes: PRDB01000001_1_455 or PRDB01000007_1_10 or PRDB01000009_1_36

37. (S)-3-hydroxyacyl-CoA:NAD+ oxidoreductase, EC 1.1.1.35
   H+ + NADH + 3-Oxoadipyl-CoA -> NAD + (3S)-3-Hydroxyadipyl-CoA  (cytosol)
   Genes: PRDB01000001_1_455 or PRDB01000007_1_10 or PRDB01000009_1_36

38. 3-hydroxy-5-methylhex-4-enoyl-CoA:NAD+ oxidoreductase, EC 1.1.1.35
   NAD + 3-Hydroxy-5-methylhex-4-enoyl-CoA <-> H+ + NADH + 5-Methyl-3-oxo-4-hexenoyl-CoA  (cytosol)
   Genes: PRDB01000001_1_455 or PRDB01000007_1_10 or PRDB01000009_1_36

39. 3-hydroxyacyl-CoA dehydrogenase (3-oxooctadecanoyl-CoA), EC 1.1.1.35
   NAD + (S)-3-Hydroxyoctadecanoyl-CoA -> H+ + NADH + 3-Oxostearoyl-CoA  (cytosol)
   Genes: PRDB01000001_1_455 or PRDB01000007_1_10 or PRDB01000009_1_36

40. 3-ketoacyl-CoA thiolase, EC 2.3.1.16, 2.3.1.9
   CoA + 3-Oxostearoyl-CoA -> H+ + Acetyl-CoA + Palmitoyl-CoA  (cytosol)
   Genes: PRDB01000001_1_454 or PRDB01000006_1_122 or PRDB01000007_1_12 or PRDB01000009_1_35 or PRDB01000015_1_96

41. 3-Hydroxy-2-methylpropanoate:NAD+ oxidoreductase, EC 1.1.1.35
   NAD + (2R)-3-hydroxy-2-methylpropanoate <-> H+ + NADH + (2S)-2-methyl-3-oxopropanoate  (cytosol)
   Genes: PRDB01000001_1_455 or PRDB01000007_1_10 or PRDB01000009_1_36

Genes: PRDB01000001_1_454, PRDB01000006_1_122, PRDB01000007_1_12, PRDB01000009_1_35, PRDB01000015_1_96, PRDB01000001_1_455, PRDB01000007_1_10, PRDB01000009_1_36

Subsystem: cholesterol degradation to androstenedione II (cholesterol dehydrogenase)